Cobalamin synthesis|Coenzyme B12 biosynthesis in an organism or community that the file does not name
Subsystem of TBhypometabat3815Balanced (celawson87/reverseEcology), a genome-scale metabolic model of an organism or community that the file does not name. It holds 4 reactions and 2 genes.

1. ATP:cobinamide Cobeta-adenosyltransferase (rxn05029), EC 2.5.1.17
   ATP + Cobinamide <=> Adenosyl cobinamide + Triphosphate  (cytoplasm)
   Genes: kb|g.234910.CDS.660

2. rxn04413, EC 2.7.1.156
   GTP + Adenosyl cobinamide <=> H+ + Adenosyl cobinamide phosphate + GDP  (cytoplasm)
   Genes: kb|g.234910.CDS.884

3. Adenosyl cobinamide phosphate guanyltransferase (rxn03537), EC 2.7.7.62
   H+ + GTP + Adenosyl cobinamide phosphate <=> PPi + Adenosylcobinamide-GDP  (cytoplasm)
   Genes: kb|g.234910.CDS.884

4. Adenosyl cobinamide kinase (rxn03536), EC 2.7.1.156
   ATP + Adenosyl cobinamide <=> ADP + H+ + Adenosyl cobinamide phosphate  (cytoplasm)
   Genes: kb|g.234910.CDS.884

Genes: kb|g.234910.CDS.884, kb|g.234910.CDS.660